AGORA2 Pseudoalteromonas arctica A 37 1 2: Purine catabolism
Organism: Pseudoalteromonas arctica A 37 1 2
11 reactions and 11 genes.
Reactions are grouped by the subsystem they have in other AGORA2 strains.

- 5-amino-1-(5-phospho-D-ribosyl)imidazole-4-carboxylate + H+ -> 5-amino-1-(5-phospho-D-ribosyl)imidazole + CO2 in the cytoplasm. 5aizc decarboxylase (EC 4.1.1.21), encoded by (purE and PARC_RS08775) or PARC_RS08775 or purE.
- Adenosine + H2O + H+ -> Inosine + Ammonium in the cytoplasm. Adenosine Deaminase (EC 3.5.4.4), encoded by add.
- Inosine + phosphate <-> Hypoxanthine + alpha-D-Ribose 1-phosphate in the cytoplasm. Purine-Nucleoside Phosphorylase (Inosine) (EC 2.4.2.1, 2.4.2.15), encoded by PARC_RS01545 or deoD.
- Deoxyinosine + phosphate <-> 2-Deoxy-D-ribose 1-phosphate + Hypoxanthine in the cytoplasm. Purine-Nucleoside Phosphorylase (Deoxyinosine) (EC 2.4.2.1, 2.4.2.4), encoded by deoD or PARC_RS01545.
- 2-deoxyadenosine + phosphate <-> 2-Deoxy-D-ribose 1-phosphate + Adenine in the cytoplasm. Purine-Nucleoside Phosphorylase (Deoxyadenosine) (EC 2.4.2.1), encoded by deoD or PARC_RS01545.
- Deoxyguanosine + phosphate <-> 2-Deoxy-D-ribose 1-phosphate + Guanine in the cytoplasm. Purine-Nucleoside Phosphorylase (Deoxyguanosine) (EC 2.4.2.1, 2.4.2.4), encoded by deoD or PARC_RS01545.
- Guanine + H2O + H+ -> Ammonium + Xanthine in the cytoplasm. Guanine Deaminase (EC 3.5.4.3), encoded by guaD.
- Diphosphate + Xanthosine 5-phosphate <-> 5-Phospho-alpha-D-ribose 1-diphosphate + Xanthine in the cytoplasm. Xanthine phosphoribosyltransferase, reversible (EC 2.4.2.22, 2.4.2.8), encoded by PARC_RS14020.
- H2O + NAD+ + Xanthine -> H+ + NADH + Urate in the cytoplasm. Xanthine:NAD+ Oxidoreductase (EC 1.17.1.4), encoded by xdhA and xdhB and xdhA.
- Guanosine + phosphate <-> Guanine + alpha-D-Ribose 1-phosphate in the cytoplasm. Purine-Nucleoside Phosphorylase (Guanosine) (EC 2.4.2.1, 2.4.2.15), encoded by deoD or PARC_RS01545.
- H2O + IMP -> Inosine + phosphate in the cytoplasm. 5-Nucleotidase (IMP) (EC 3.1.3.5, 3.1.3.99), encoded by PARC_RS12795 or ushA.